Butanoate metabolism in Alteromonas macleodii
Subsystem of GEM-MIT1002_RAST_SEED_model (C-CoMP-STC/GEM-mit1002), a genome-scale metabolic model of Alteromonas macleodii. It holds 3 reactions and 10 genes.
The model file names no subsystems; reactions are grouped by the subsystem or pathway that their identifiers have in BiGG, VMH, KEGG or MetaCyc, so a group may be only a fragment of its pathway.

1. Acetoin racemase, EC 5.1.2.4
   ACTN <-> (S)-Acetoin  (cytosol_0)
   Genes: MIT1002_00441

2. Acetoin:NAD+ oxidoreductase, EC 1.1.1.-, 1.1.1.304, 1.1.1.5
   NAD + ACTN <-> NADH + H+ + DTYL  (cytosol_0)
   Genes: MIT1002_02938 or MIT1002_03299

3. Acetoacetate:CoA ligase (AMP-forming), EC 6.2.1.16
   ATP + CoA + Acetoacetate -> PPi + AMP + H+ + Acetoacetyl-CoA  (cytosol_0)
   Genes: MIT1002_02539 or MIT1002_02588 or MIT1002_03360 or MIT1002_00801 or MIT1002_02363 or MIT1002_00765 or MIT1002_02540

Genes: MIT1002_00441, MIT1002_02938, MIT1002_03299, MIT1002_02539, MIT1002_02588, MIT1002_03360, MIT1002_00801, MIT1002_02363, MIT1002_00765, MIT1002_02540